Amino sugar and nucleotide sugar metabolism - Mesorhizobium sp. J8
KEGG pathway mesj00520
Organism: Mesorhizobium sp. J8 (Prokaryotes > Bacteria > Alphaproteobacteria > Mesorhizobium)
Genes are placed on KEGG's reference pathway by orthology. The organism may not use every step.
Class: Metabolism > Glycan biosynthesis and metabolism

## UDP-MurNAc biosynthesis, Fru-6P => UDP-MurNAc (module M00995, complete in this genome)
1. D-Fructose 6-phosphate => D-Glucosamine 6-phosphate. L-Glutamine + D-Fructose 6-phosphate <=> L-Glutamate + D-Glucosamine 6-phosphate (R00768, EC 2.6.1.16). Catalysed by glutamine---fructose-6-phosphate transaminase (isomerizing): MJ8_03730, MJ8_13250, MJ8_37760.
2. D-Glucosamine 6-phosphate <=> alpha-D-Glucosamine 1-phosphate. alpha-D-Glucosamine 1-phosphate <=> D-Glucosamine 6-phosphate (R02060, EC 5.4.2.10). Catalysed by phosphoglucosamine mutase: MJ8_59710.
3. alpha-D-Glucosamine 1-phosphate => N-Acetyl-alpha-D-glucosamine 1-phosphate. Acetyl-CoA + alpha-D-Glucosamine 1-phosphate <=> CoA + N-Acetyl-alpha-D-glucosamine 1-phosphate (R05332, EC 2.3.1.157). Catalysed by bifunctional UDP-N-acetylglucosamine pyrophosphorylase / glucosamine-1-phosphate N-acetyltransferase: MJ8_37770.
4. N-Acetyl-alpha-D-glucosamine 1-phosphate => UDP-N-acetyl-alpha-D-glucosamine. UTP + N-Acetyl-alpha-D-glucosamine 1-phosphate <=> Diphosphate + UDP-N-acetyl-alpha-D-glucosamine (R00416, EC 2.7.7.23). Catalysed by bifunctional UDP-N-acetylglucosamine pyrophosphorylase / glucosamine-1-phosphate N-acetyltransferase: MJ8_37770.
5. UDP-N-acetyl-alpha-D-glucosamine => UDP-N-acetyl-3-(1-carboxyvinyl)-D-glucosamine. Phosphoenolpyruvate + UDP-N-acetyl-alpha-D-glucosamine <=> UDP-N-acetyl-3-(1-carboxyvinyl)-D-glucosamine + Orthophosphate (R00660, EC 2.5.1.7). Catalysed by UDP-N-acetylglucosamine 1-carboxyvinyltransferase: MJ8_11120.
6. UDP-N-acetyl-3-(1-carboxyvinyl)-D-glucosamine => UDP-N-acetylmuramate. UDP-N-acetylmuramate + NAD+ <=> UDP-N-acetyl-3-(1-carboxyvinyl)-D-glucosamine + NADH + H+ (R03191, EC 1.3.1.98). Catalysed by UDP-N-acetylmuramate dehydrogenase: MJ8_42710. Alternatively: UDP-N-acetylmuramate + NADP+ <=> UDP-N-acetyl-3-(1-carboxyvinyl)-D-glucosamine + NADPH + H+ (R03192, EC 1.3.1.98). Catalysed by UDP-N-acetylmuramate dehydrogenase: MJ8_42710.

## UDP-Glc biosynthesis, Glc => UDP-Glc (module M00549, complete in this genome)
1. alpha-D-Glucose => alpha-D-Glucose 6-phosphate. ATP + alpha-D-Glucose <=> ADP + alpha-D-Glucose 6-phosphate (R01786, EC 2.7.1.2). Catalysed by glucokinase: MJ8_00360. Alternatively: Polyphosphate + alpha-D-Glucose <=> Polyphosphate + alpha-D-Glucose 6-phosphate (R02189, EC 2.7.1.63). Catalysed by polyphosphate glucokinase: MJ8_61870.
2. alpha-D-Glucose 6-phosphate <=> D-Glucose 1-phosphate. D-Glucose 1-phosphate <=> alpha-D-Glucose 6-phosphate (R00959, EC 5.4.2.2). Catalysed by phosphoglucomutase: MJ8_20320.
3. D-Glucose 1-phosphate <=> UDP-glucose. UTP + D-Glucose 1-phosphate <=> Diphosphate + UDP-glucose (R00289, EC 2.7.7.9). Catalysed by UTP--glucose-1-phosphate uridylyltransferase: MJ8_06040, MJ8_53250.

## UDP-Xyl/L-Ara biosynthesis, UDP-Glc => UDP-Xyl => UDP-L-Ala (module M00997, complete in this genome)
1. UDP-glucose => UDP-glucuronate. UDP-glucose + H2O + 2 NAD+ <=> UDP-glucuronate + 2 NADH + 2 H+ (R00286, EC 1.1.1.22). Catalysed by UDPglucose 6-dehydrogenase: MJ8_05930.
2. UDP-glucuronate => UDP-D-xylose. UDP-glucuronate <=> UDP-D-xylose + CO2 (R01384, EC 4.1.1.35). Catalysed by UDP-glucuronate decarboxylase: MJ8_16700, MJ8_22610.
3. UDP-D-xylose <=> UDP-L-arabinose. UDP-L-arabinose <=> UDP-D-xylose (R01473, EC 5.1.3.5). Catalysed by UDP-arabinose 4-epimerase: MJ8_22600.

## UDP-MurNAc biosynthesis, anhMurNAc => UDP-MurNAc (module M00996, partly present)
1. 1,6-Anhydro-N-acetyl-beta-muramate => N-Acetylmuramic acid 6-phosphate. ATP + 1,6-Anhydro-N-acetyl-beta-muramate + H2O <=> ADP + N-Acetylmuramic acid 6-phosphate (R12755, EC 2.7.1.170). Catalysed by anhydro-N-acetylmuramic acid kinase: MJ8_17640.
2. N-Acetylmuramic acid 6-phosphate => N-Acetylmuramate. Reaction R11785. No gene is listed for this step.
3. N-Acetylmuramate => N-Acetylmuramic acid alpha-1-phosphate. N-Acetylmuramate + ATP <=> N-Acetylmuramic acid alpha-1-phosphate + ADP (R11024, EC 2.7.1.221). Catalysed by N-acetylmuramate 1-kinase: MJ8_02250.
4. N-Acetylmuramic acid alpha-1-phosphate => UDP-N-acetylmuramate. N-Acetylmuramic acid alpha-1-phosphate + UTP <=> UDP-N-acetylmuramate + Diphosphate (R11025, EC 2.7.7.99). Catalysed by N-acetyl-alpha-D-muramate 1-phosphate uridylyltransferase: MJ8_02240.

## Further reactions
D-Mannose 6-phosphate <=> D-Mannose 1-phosphate (R01818, EC 5.4.2.8). Catalysed by phosphomannomutase: MJ8_19880.
UDP-glucuronate <=> UDP-D-galacturonate (R01385, EC 5.1.3.6). Catalysed by UDP-glucuronate 4-epimerase: MJ8_09540, MJ8_16530.
UDP-glucose <=> UDP-alpha-D-galactose (R00291, EC 5.1.3.2). Catalysed by UDP-glucose 4-epimerase: MJ8_09260.
N-Acetyl-D-mannosamine => N-Acetyl-D-mannosamine 6-phosphate. ATP + N-Acetyl-D-mannosamine <=> ADP + N-Acetyl-D-mannosamine 6-phosphate (R02705, EC 2.7.1.60). Catalysed by N-acylmannosamine kinase: MJ8_29390.
N-Acetyl-D-mannosamine 6-phosphate <=> N-Acetyl-D-glucosamine 6-phosphate. N-Acetyl-D-glucosamine 6-phosphate <=> N-Acetyl-D-mannosamine 6-phosphate (R02087, EC 5.1.3.9). Catalysed by N-acylglucosamine-6-phosphate 2-epimerase: MJ8_29400.
N-Acetyl-D-glucosamine 6-phosphate => D-Glucosamine 6-phosphate. N-Acetyl-D-glucosamine 6-phosphate + H2O <=> D-Glucosamine 6-phosphate + Acetate (R02059, EC 3.5.1.25). Catalysed by N-acetylglucosamine-6-phosphate deacetylase: MJ8_03740.
N-Acetyl-D-glucosamine => N-Acetyl-alpha-D-glucosamine 1-phosphate. N-Acetyl-D-glucosamine + ATP <=> N-Acetyl-alpha-D-glucosamine 1-phosphate + ADP (R08968, EC 2.7.1.162, 2.7.1.-). Catalysed by N-acetylmuramate 1-kinase: MJ8_02250.
D-Glucosamine => D-Glucosamine 6-phosphate. ATP + D-Glucosamine <=> ADP + D-Glucosamine 6-phosphate (R01961, EC 2.7.1.8). Catalysed by glucosamine kinase: MJ8_03710.
Chitobiose => N-Acetyl-D-glucosamine. Chitobiose + H2O <=> 2 N-Acetyl-D-glucosamine (R00022, EC 3.2.1.52). Catalysed by beta-N-acetylhexosaminidase: MJ8_38940.
N-Acetylmuramic acid 6-phosphate <=> N-Acetyl-D-glucosamine 6-phosphate. (R)-Lactate + N-Acetyl-D-glucosamine 6-phosphate <=> N-Acetylmuramic acid 6-phosphate + H2O (R08555, EC 4.2.1.126). Catalysed by N-acetylmuramic acid 6-phosphate etherase: MJ8_03700.
alpha-D-Glucose 6-phosphate <=> beta-D-Fructose 6-phosphate (R02740, EC 5.3.1.9). Catalysed by glucose-6-phosphate isomerase: MJ8_07210.
alpha-D-Glucose 6-phosphate <=> D-Fructose 6-phosphate (R13199, EC 5.3.1.9). Catalysed by glucose-6-phosphate isomerase: MJ8_07210.
D-Glucose 1-phosphate <=> ADP-glucose. ATP + D-Glucose 1-phosphate <=> Diphosphate + ADP-glucose (R00948, EC 2.7.7.27). Catalysed by glucose-1-phosphate adenylyltransferase: MJ8_20300.
D-Glucose 1-phosphate => dTDP-glucose. dTTP + D-Glucose 1-phosphate <=> Diphosphate + dTDP-glucose (R02328, EC 2.7.7.24). Catalysed by glucose-1-phosphate thymidylyltransferase: MJ8_20000.
Arabinan => L-Arabinose. Arabinan + H2O <=> Arabinan + L-Arabinose (R01762, EC 3.2.1.55). Catalysed by alpha-L-arabinofuranosidase: MJ8_45910.
D-Mannose => D-Mannose 6-phosphate. Protein N(pi)-phospho-L-histidine + D-Mannose <=> Protein histidine + D-Mannose 6-phosphate (R02630, EC 2.7.1.191). Catalysed by mannose PTS system EIIA component: MJ8_02290.
D-Fructose => D-Fructose 6-phosphate. ATP + D-Fructose <=> ADP + D-Fructose 6-phosphate (R00760, EC 2.7.1.4). Catalysed by fructokinase: MJ8_20220.

## Compounds on the reference map, across all species
UDP-glucose; D-Glucose; UDP-N-acetyl-alpha-D-glucosamine; UDP-alpha-D-galactose; D-Fructose 6-phosphate; D-Fructose; GDP-mannose; D-Glucose 1-phosphate; N-Acetyl-D-glucosamine; D-Mannose; UDP-glucuronate; D-Xylose; UDP-D-xylose; D-Glucuronate; UDP-N-acetyl-D-galactosamine; D-Arabinose; L-Arabinose; alpha-D-Glucose; D-Mannose 6-phosphate; GDP-L-fucose; D-Glucosamine; D-Galacturonate; D-Glucosamine 6-phosphate; N-Acetyl-D-glucosamine 6-phosphate; GDP-glucose; alpha-D-Galactose 1-phosphate; Chitin; ADP-glucose; CDP-glucose; UDP-D-galacturonate; D-Mannose 1-phosphate; N-Acetyl-D-mannosamine; alpha-D-Glucose 6-phosphate; Pectin; Chitosan; dTDP-glucose; UDP-L-arabinose; GDP-D-mannuronate; alpha-D-Galactose; L-Fucose; UDP-N-acetylmuramate; N-Acetyl-D-galactosamine; UDP-N-acetyl-D-mannosamine; UDP-apiose; Chitobiose; D-Galactosamine; GDP-L-galactose; 1,4-beta-D-Xylan; Arabinan; N-Acetylmuramate; L-Fucose 1-phosphate; UDP-alpha-D-galactofuranose; alpha-D-Xylose 1-phosphate; beta-L-Arabinose 1-phosphate; 1-Phospho-alpha-D-galacturonate; N-Acetyl-D-mannosamine 6-phosphate; N-Acetyl-alpha-D-glucosamine 1-phosphate; UDP-N-acetyl-3-(1-carboxyvinyl)-D-glucosamine; D-Glucuronate 1-phosphate; D-Glucosaminide; alpha-D-Glucosamine 1-phosphate; N-Acetyl-D-galactosamine 6-phosphate; D-Galactosamine 6-phosphate; UDP-6-sulfoquinovose; GDP-L-gulose; alpha-D-Arabinopyranose 1-phosphate; N-Acetylmuramic acid 6-phosphate; GDP-D-arabinopyranose; N-Acetyl-alpha-D-galactosamine 1-phosphate; UDP-L-arabinofuranose; 1,6-Anhydro-N-acetyl-beta-muramate; N-Acetylmuramic acid alpha-1-phosphate; alpha-D-Galactosamine 1-phosphate

## Modules complete in this genome
UDP-Glc biosynthesis, Glc => UDP-Glc (M00549)
UDP-GlcNAc biosynthesis, prokaryotes, Fru-6P => UDP-GlcNAc (M00909)
UDP-MurNAc biosynthesis, Fru-6P => UDP-MurNAc (M00995)
UDP-Xyl/L-Ara biosynthesis, UDP-Glc => UDP-Xyl => UDP-L-Ala (M00997)
UDP-GlcA/GalA biosynthesis, UDP-Glc => UDP-GlcA => UDP-GalA (M00999)

## Related pathways
Glycolysis / Gluconeogenesis; Pentose and glucuronate interconversions; Fructose and mannose metabolism; Galactose metabolism; Ascorbate and aldarate metabolism; Starch and sucrose metabolism; Streptomycin biosynthesis; Polyketide sugar unit biosynthesis; Acarbose and validamycin biosynthesis; Lipopolysaccharide biosynthesis; Biosynthesis of various nucleotide sugars; Peptidoglycan biosynthesis
